One subsystem of Path2Models BMID000000142210, a genome-scale metabolic model of Pantoea ananatis (strain AJ13355): 7 reactions and 2 genes.
The model assigns no subsystems; reactions are grouped by the KEGG pathway of their KEGG reaction, so a group may be only a fragment of its pathway. Arrows are two-way because the pipeline did not curate directions.

1. 4-carboxymethylenebut-2-en-4-olide lactonohydrolase, EC 3.1.1.45
   H2O + trans-dienelactone ⇌ H(+) + maleylacetate  (intracellular)
   Genes: PAJ_3347

2. 4-Carboxymethylenebut-2-en-4-olide lactonohydrolase, EC 3.1.1.45
   H2O + 4-carboxylatomethylenebut-2-en-4-olide ⇌ H(+) + maleylacetate  (intracellular)
   Genes: PAJ_3347

3. Chloroacetic acid halidohydrolase, EC 3.8.1.10, 3.8.1.2, 3.8.1.3, 3.8.1.9
   H(+) + glycolate + Cl(-) ⇌ chloroacetate + H2O  (intracellular)
   Genes: PAJ_1716

4. 4-carboxymethylenebut-2-en-4-olide lactonohydrolase, EC 3.1.1.45
   H2O + 2,5-dichloro-trans-dienelactone ⇌ H(+) + 2,5-dichloro-4-oxohex-2-enedioate(2-)  (intracellular)
   Genes: PAJ_3347

5. R05511, EC 3.1.1.45
   H2O + cis-2-chloro-4-carboxylatomethylenebut-2-en-1,4-olide ⇌ H(+) + 2-chloromaleylacetate  (intracellular)
   Genes: PAJ_3347

6. Protoanemonin lactonohydrolase, EC 3.1.1.45
   H2O + protoanemonin ⇌ H(+) + cis-Acetylacrylate  (intracellular)
   Genes: PAJ_3347

7. 2,3,5-trichlorodienelactone lactonohydrolase, EC 3.1.1.45
   H2O + 2,3,5-Trichlorodienelactone ⇌ H(+) + 2,3,5-trichloromaleylacetic acid  (intracellular)
   Genes: PAJ_3347

Subsystem: Chlorocyclohexane and chlorobenzene degradation